Retinol metabolism in Lactococcus lactis subsp. cremoris (strain MG1363)
Subsystem of Path2Models BMID000000141511, a genome-scale metabolic model of Lactococcus lactis subsp. cremoris (strain MG1363). It holds 2 reactions and 2 genes.
The model assigns no subsystems; reactions are grouped by the KEGG pathway of their KEGG reaction, so a group may be only a fragment of its pathway. Arrows are two-way because the pipeline did not curate directions.

1. retinol:NAD+ oxidoreductase, EC 1.1.1.1, 1.1.1.105
   H(+) + NADH(2-) + retinal <=> all-trans-retinol + NAD(+)  (intracellular)
   Genes: llmg_0955 or llmg_1991

2. retinol: NADP+ oxidoreductase, EC 1.1.1.-, 1.1.1.105, 1.1.1.300
   H(+) + retinal + NADPH <=> all-trans-retinol + NADP(+)  (intracellular)
   Genes: llmg_0955 or llmg_1991

Genes: llmg_0955, llmg_1991